indole-3-acetate inactivation VIII in an organism or community that the file does not name
Subsystem of metaCyc (sthiele/pyasp), a genome-scale metabolic model of an organism or community that the file does not name. It holds 5 reactions.
The model file names no subsystems; reactions are grouped by the subsystem or pathway that their identifiers have in BiGG, VMH, KEGG or MetaCyc, so a group may be only a fragment of its pathway.

1. RXN-9074
   indole-3-acetyl-aspartate: C14H12N2O5 + a glucosylated glucose acceptor: C6H11O6R ⇌ indole-3-acetyl-aspartate-N-beta-D-glucose: C20H22N2O10 + a non glucosylated glucose acceptor: R  (CCO-CYTOSOL)

2. RXN-9077
   indole-3-acetyl-aspartate-N-beta-D-glucose: C20H22N2O10 + H2O: H2O ⇌ indole-3-acetyl-N-beta-D-glucose: C16H18NO7 + L-aspartate: C4H6NO4  (CCO-CYTOSOL)

3. RXN-9076
   indole-3-acetate: C10H8NO2 + a glucosylated glucose acceptor: C6H11O6R ⇌ indole-3-acetyl-N-beta-D-glucose: C16H18NO7 + a non glucosylated glucose acceptor: R  (CCO-CYTOSOL)

4. RXN-9078
   indole-3-acetyl-glutamate-N-beta-D-glucose: C21H24N2O10 + H2O: H2O ⇌ indole-3-acetyl-N-beta-D-glucose: C16H18NO7 + L-glutamate: C5H8NO4  (CCO-CYTOSOL)

5. RXN-9075
   indole-3-acetyl-glutamate: C15H14N2O5 + a glucosylated glucose acceptor: C6H11O6R ⇌ indole-3-acetyl-glutamate-N-beta-D-glucose: C21H24N2O10 + a non glucosylated glucose acceptor: R  (CCO-CYTOSOL)